One subsystem of 574093.3 (emmamglass/PATHGENN), a genome-scale metabolic model of Streptococcus pneumoniae AP200: 5 reactions and 4 genes.
The model file names no subsystems; reactions are grouped by the subsystem or pathway that their identifiers have in BiGG, VMH, KEGG or MetaCyc, so a group may be only a fragment of its pathway.
The model names genes by KEGG entries, such as spn:SP_0073. These are probably homologs, not this organism's own genes.

reaction | equation | compartment | EC | gene rule | PMID
Catechol:oxygen 2,3-oxidoreductase(decyclizing) | Catechol + O2 → 2-Hydroxymuconic semialdehyde + H+ | cytosol | 1.13.11.2 | spn:SP_0073 | -
2,3-dihydroxybenzenesulfonate 2,3-dioxygenase | 3-Sulfocatechol + H2O + O2 → Sulfite + 2-Hydroxymuconate + 2 H+ | cytosol | 1.13.11.2 | spn:SP_0073 | -
4-oxalocrotonate tautomerase | 2-Hydroxymuconate ⇌ 4-Oxalocrotonate | cytosol | 5.3.2.-, 5.3.2.6 | spn:SP_1017 | -
4-Carboxymuconolactone carboxy-lyase | 4-Carboxymuconolactone + H+ → 3-oxoadipate-enol-lactone + CO2 | cytosol | 4.1.1.44 | rsc:RCFBP_11121 | -
4-Carboxymethylbut-3-en-4-olide enol-lactonohydrolase | 3-oxoadipate-enol-lactone + H2O ⇌ 3-Oxoadipate + H+ | cytosol | 3.1.1.24 | mip:AXH82_06675 | -

Subsystem: Benzoate degradation